One subsystem of Chlamydomonas_reinhardtii_SEED_model (dengxiao01/model_contorl), a genome-scale metabolic model of Chlamydomonas reinhardtii: 3 reactions.
The model file names no subsystems; reactions are grouped by the subsystem or pathway that their identifiers have in BiGG, VMH, KEGG or MetaCyc, so a group may be only a fragment of its pathway.

- UDP-glucose + Ferulaldehyde <-> UDP + 2-methoxy-4-[(1E)-3-oxoprop-1-en-1-yl]phenyl beta-D-glucopyranoside in the cytosol_0. RXN-91 (EC 2.4.1.-), encoded by unknown gene.
- UDP-glucose + Sinapaldehyde <-> UDP + (E)-sinapaldehyde glucopyranoside in the cytosol_0. RXN-92 (EC 2.4.1.-), encoded by unknown gene.
- UDP-glucose + Dihydroconiferyl alcohol <-> UDP + dihydroconiferyl alcohol glucoside in the cytosol_0. RXN-95 (EC 2.4.1.-), encoded by unknown gene.

Subsystem: monolignol glucosides biosynthesis